# Folate transport and metabolism - Burkholderia sp. HB1
KEGG pathway buq04981
Organism: Burkholderia sp. HB1 (Prokaryotes > Bacteria > Betaproteobacteria > Burkholderia)
Derived from the reference map by orthology, which does not show that the pathway is active here.
Class: Organismal Systems > Digestive system

## Genes
AC233_17020: 5-formyltetrahydrofolate cyclo-ligase [K01934; EC 6.3.3.2]
AC233_13310: diacylglycerol kinase [K00287; EC 1.5.1.3]
glyA (AC233_02615): serine hydroxymethyltransferase [K00600; EC 2.1.2.1]
glyA (AC233_33635): serine hydroxymethyltransferase [K00600; EC 2.1.2.1]
thyA (AC233_13300): thymidylate synthase [K00560; EC 2.1.1.45]
AC233_01235: 5-methyltetrahydrofolate--homocysteine methyltransferase [K00548; EC 2.1.1.13]
